One subsystem of Path2Models BMID000000141297, a genome-scale metabolic model of Escherichia coli O26:H11 (strain 11368 / EHEC): 15 reactions and 32 genes.
The model assigns no subsystems; reactions are grouped by the KEGG pathway of their KEGG reaction, so a group may be only a fragment of its pathway. Arrows are two-way because the pipeline did not curate directions.

- D-xylulose 5-phosphate(2-) ⇌ L-ribulose 5-phosphate(2-) in the intracellular. L-ribulose-5-phosphate 4-epimerase (EC 5.1.3.4), encoded by ECO26_0063 or ECO26_5018 or ECO26_5365 or MetaCyc_GCY7_63_MONOMER or MetaCyc_GCY7_5186_MONOMER or MetaCyc_GCY7_5555_MONOMER.
- L-xylulose 5-phosphate(2-) ⇌ L-ribulose 5-phosphate(2-) in the intracellular. L-ribulose-5-phosphate 3-epimerase (EC 5.-.-.-, 5.1.3.1, 5.1.3.22), encoded by ECO26_5019 or ECO26_5364 or MetaCyc_GCY7_5187_MONOMER or MetaCyc_GCY7_5554_MONOMER.
- H(+) + NADPH + 2,3-diketogulonate ⇌ NADP(+) + 3-dehydro-L-gulonate in the intracellular. 3-Dehydro-L-gulonate:NADP+ 2-oxidoreductase (EC 1.1.1.130), encoded by ECO26_5026.
- H(+) + 3-dehydro-L-gulonate 6-phosphate + ADP ⇌ ATP + 3-dehydro-L-gulonate in the intracellular. ATP:3-dehydro-L-gulonate 6-phosphotransferase (EC 2.7.1.53), encoded by ECO26_5021 or MetaCyc_GCY7_5189_MONOMER.
- H(+) + NADH(2-) + 2,3-diketogulonate ⇌ 3-dehydro-L-gulonate + NAD(+) in the intracellular. 3-Dehydro-L-gulonate:NAD+ 2-oxidoreductase (EC 1.1.1.130), encoded by ECO26_5026 or MetaCyc_GCY7_5194_MONOMER.
- H2O + UDP-D-glucose(2-) + 2 NAD(+) ⇌ 3 H(+) + 2 NADH(2-) + UDP-alpha-D-glucuronate(3-) in the intracellular. UDP-glucose:NAD+ 6-oxidoreductase (EC 1.1.1.22), encoded by ECO26_2939 or MetaCyc_GCY7_3022_MONOMER.
- ascorbate + Protein N(pi)-phospho-L-histidine ⇌ Protein histidine + L-ascorbate-6-phosphate in the intracellular. R07671 (EC 2.7.1.69), encoded by ECO26_0131 or ECO26_5359 or ECO26_5360.
- H2O + L-ascorbate-6-phosphate ⇌ H(+) + 3-dehydro-L-gulonate 6-phosphate in the intracellular. R07677 (EC 3.1.1.-), encoded by ECO26_5358 or MetaCyc_GCY7_5548_MONOMER.
- H(+) + 3-dehydro-L-gulonate 6-phosphate ⇌ L-xylulose 5-phosphate(2-) + CO(2) in the intracellular. 3-dehydro-L-gulonate-6-phosphate carboxy-lyase (EC 4.1.1.85), encoded by ECO26_5020 or ECO26_5363 or MetaCyc_GCY7_5188_MONOMER or MetaCyc_GCY7_5553_MONOMER.
- pyruvate + 2-hydroxy-3-oxopropanoate ⇌ 2-dehydro-3-deoxy-D-glucarate(2-) in the intracellular. R03277 (EC 4.1.2.20), encoded by ECO26_4229.
- H2O + 2-dehydro-3-deoxy-D-glucarate(2-) ⇌ D-glucarate in the intracellular. D-glucarate hydro-lyase (EC 4.2.1.40), encoded by ECO26_3857.
- H2O + 5-dehydro-4-deoxy-D-glucarate(2-) ⇌ D-glucarate in the intracellular. D-Glucarate hydro-lyase (EC 4.2.1.40), encoded by ECO26_3857 or MetaCyc_GCY7_3973_MONOMER or MetaCyc_GCY7_3974_MONOMER.
- pyruvate + 2-hydroxy-3-oxopropanoate ⇌ 5-dehydro-4-deoxy-D-glucarate(2-) in the intracellular. 5-Dehydro-4-deoxy-D-glucarate tartronate-semialdehyde-lyase (EC 4.1.2.20), encoded by ECO26_4229 or MetaCyc_GCY7_4364_MONOMER.
- H2O + 5-dehydro-4-deoxy-D-glucarate(2-) ⇌ D-galactarate in the intracellular. galactarate hydro-lyase (5-dehydro-4-deoxy-D-glucarate-forming) (EC 4.2.1.42), encoded by ECO26_4231 or MetaCyc_GCY7_4366_MONOMER.
- H2O + L-galactose 1-phosphate(2-) ⇌ L-galactopyranose + phosphate in the intracellular. R07674 (EC 3.1.3.-), no gene assigned.

Genes: ECO26_5020, ECO26_5363, MetaCyc_GCY7_5188_MONOMER, MetaCyc_GCY7_5553_MONOMER, ECO26_5021, MetaCyc_GCY7_5189_MONOMER, ECO26_0063, ECO26_5018, ECO26_5365, MetaCyc_GCY7_63_MONOMER, MetaCyc_GCY7_5186_MONOMER, MetaCyc_GCY7_5555_MONOMER, ECO26_5019, ECO26_5364, MetaCyc_GCY7_5187_MONOMER, MetaCyc_GCY7_5554_MONOMER, ECO26_2939, MetaCyc_GCY7_3022_MONOMER, ECO26_5026, MetaCyc_GCY7_5194_MONOMER, ECO26_0131, ECO26_5359, ECO26_5360, ECO26_5358, MetaCyc_GCY7_5548_MONOMER, ECO26_4229, ECO26_3857, MetaCyc_GCY7_3973_MONOMER, MetaCyc_GCY7_3974_MONOMER, MetaCyc_GCY7_4364_MONOMER, ECO26_4231, MetaCyc_GCY7_4366_MONOMER

Subsystem: Ascorbate and aldarate metabolism